BiGGr 562_54942, a genome-scale metabolic model of Escherichia coli (genome 562.54942): subsystems with one or two reactions
The model file names no subsystems; reactions are grouped by the subsystem or pathway that their identifiers have in BiGG, VMH, KEGG or MetaCyc, so a group may be only a fragment of its pathway.

Inorganic polyphosphates metabolism
1. inorganic diphosphatase
   H2O + diphosphate(3-) → hydron + 2 phosphate  (cytosol)
   Genes: ECAGCDON_02662 or ECAGCDON_02424 or ECAGCDON_04154

Vitamins & Cofactor Biosynthesis
1. malate dehydrogenase, EC 1.1.1.299, 1.1.1.37
   (S)-malate(2-) + NAD(1-) ⇌ hydron + NADH(2-) + oxaloacetate(2-)  (cytosol)
   Genes: ECAGCDON_03144

Nicotinate and nicotinamide metabolism
1. NAD diphosphatase, EC 3.6.1.22, 3.6.1.9
   H2O + NAD(1-) → adenosine 5'-monophosphate(2-) + 2 hydron + NMN(-)  (cytosol)
   Genes: ECAGCDON_03915 or ECAGCDON_02331

Cell Wall/Membrane/Envelope Metabolism
1. UDP-N-acetylglucosamine 1-carboxyvinyltransferase
   phosphonatoenolpyruvate + UDP-N-acetyl-alpha-D-glucosamine(2-) → phosphate + UDP-N-acetyl-3-O-(1-carboxylatovinyl)-alpha-D-glucosamine(3-)  (cytosol)
   Genes: ECAGCDON_03096

Folate biosynthesis
1. 6-hydroxymethyl-dihydropterin pyrophosphokinase
   2-amino-6-(hydroxymethyl)-7,8-dihydropteridin-4-ol + ATP(4-) → (2-amino-4-hydroxy-7,8-dihydropteridin-6-yl)methyl diphosphate(3-) + adenosine 5'-monophosphate(2-) + hydron  (cytosol)
   Genes: ECAGCDON_00135

Nucleotides and nucleic acids
1. uricase, EC 1.7.3.3
   2 H2O + dioxygen + 7H-purine-2,6,8-triol → 1-(5-hydroxy-2-oxo-2,3-dihydroimidazol-4-yl)urea + CO2 + hydrogen peroxide  (cytosol)

Carbohydrate Metabolism
1. Phosphofructokinase
   ATP(4-) + D-tagatopyranose 1-phosphate(2-) → ADP(3-) + hydron + D-tagatofuranose 1,6-bisphosphate(4-)  (cytosol)
   Genes: ECAGCDON_03836

Pyrimidine metabolism
1. aspartate carbamoyltransferase, EC 2.1.3.2
   L-aspartate(1-) + carbamoyl phosphate(2-) → N-carbamoyl-L-aspartate(2-) + hydron + phosphate  (cytosol)
   Genes: (ECAGCDON_04171 and ECAGCDON_04172) or ECAGCDON_04172

Amino Acid Metabolism
1. threonine synthase
   H2O + O-phosphonato-L-homoserine(2-) → phosphate + L-threonine zwitterion  (cytosol)
   Genes: ECAGCDON_00003
2. histidinol-phosphatase
   H2O + L-histidinol phosphate(1-) → L-histidinol(1+) + phosphate  (cytosol)
   Genes: ECAGCDON_01935

Galactose metabolism
1. a-galactosidase (melibiose), EC 3.2.1.20, 3.2.1.22
   H2O + melibiose → alpha-D-galactose + D-glucopyranose  (cytosol)
   Genes: ECAGCDON_04045

Amino acids and related molecules
1. phosphoribosyl-AMP cyclohydrolase, EC 3.5.4.19
   H2O + 1-(5-phosphonato-beta-D-ribosyl)-5'-AMP(4-) → 1-(5-phospho-beta-D-ribosyl)-5-[(5-phospho-beta-D-ribosylamino)methylideneamino]imidazole-4-carboxamide(4-)  (cytosol)
   Genes: ECAGCDON_01939

ROS Detoxification
1. catalase, EC 1.11.1.21, 1.11.1.6
   2 hydrogen peroxide → 2 H2O + dioxygen  (cytosol)
   Genes: ECAGCDON_01646 or ECAGCDON_03862

Carbohydrates and related molecules
1. gluconokinase, EC 2.7.1.12
   ATP(4-) + D-gluconate → 6-phosphonatooxy-D-gluconate + ADP(3-) + hydron  (cytosol)
   Genes: ECAGCDON_03344 or ECAGCDON_04192
2. tartronate semialdehyde reductase, EC 1.1.1, 1.1.1.60
   2-hydroxy-3-oxopropanoate + hydron + NADH(2-) ⇌ D-glycerate + NAD(1-)  (cytosol)
   Genes: ECAGCDON_00407 or ECAGCDON_03032

Alternate Carbon
1. Trans-aconitate methyltransferase, EC 2.1.1.144
   trans-aconitate(3-) + (S)-S-adenosyl-L-methionine → (2E)-3-(methoxycarbonyl)pent-2-enedioate(2-) + S-adenosyl-L-homocysteine zwitterion  (cytosol)
   Genes: ECAGCDON_01429
2. aconitate isomerase (spontaneous), EC 5.3.3.7
   trans-aconitate(3-) ⇌ cis-aconitate(3-)  (cytosol)
   Genes: none (spontaneous)

Biomass and maintenance functions
1. ATP maintenance requirement, EC 3.6.1.15, 3.6.1.3, 3.6.1.5
   ATP(4-) + H2O → ADP(3-) + hydron + phosphate  (cytosol)

Benzoate degradation
1. 3-oxoadipyl-CoA thiolase, EC 2.3.1.16, 2.3.1.174
   coenzyme A(4-) + 3-oxoadipyl-CoA(5-) → acetyl-CoA(4-) + succinyl-CoA(5-)  (cytosol)
   Genes: ECAGCDON_01307

Glutathione metabolism
1. glutathione peridoxase, EC 1.11.1.9
   2 glutathionate(1-) + hydrogen peroxide → glutathione disulfide(2-) + 2 H2O  (cytosol)
   Genes: ECAGCDON_01624

Vitamin B6 metabolism
1. Pyridoxine:NADP+4-oxidoreductase, EC 1.1.1.65
   NADP(3-) + pyridoxine → hydron + NADPH(4-) + pyridoxal  (cytosol)
   Genes: ECAGCDON_01316

Glycine, serine and threonine metabolism
1. betaine-aldehyde dehydrogenase, EC 1.2.1.8
   betaine aldehyde + H2O + NAD(1-) → glycine betaine + 2 hydron + NADH(2-)  (cytosol)
   Genes: GAP

Alternate Carbon and Nitrogen source, Amines and Polyamines Metabolism
1. betaine-aldehyde dehydrogenase, EC 1.2.1.8
   betaine aldehyde + H2O + NADP(3-) → glycine betaine + 2 hydron + NADPH(4-)  (cytosol)
   Genes: GAP

Other Amino Acid Metabolism
1. choline dehydrogenase, EC 1.1.1, 1.1.1.1
   choline + NAD(1-) → betaine aldehyde + hydron + NADH(2-)  (cytosol)
   Genes: GAP